469618.10 (emmamglass/PATHGENN): Cyanoamino acid metabolism
Organism: Fusobacterium varium ATCC 27725
5 reactions and 6 genes.
The model file names no subsystems; reactions are grouped by the subsystem or pathway that their identifiers have in BiGG, VMH, KEGG or MetaCyc, so a group may be only a fragment of its pathway.
Identifiers like ful:C4N20_08085 are KEGG genes, often of other species, which seem to stand in for this genome's matching genes.

1. alpha-Aminopropiononitrile aminohydrolase (rxn15410_c), EC 3.5.5.1
   alpha-Aminopropiononitrile + 2 H2O + H+ <=> D-Alanine + NH3  (cytosol)
   Genes: ful:C4N20_08085 or gms:SOIL9_79060

2. gamma-Amino-gamma-cyanobutanoate aminohydrolase (rxn15274_c), EC 3.5.5.1
   4-Amino-4-cyanobutanoic acid + 2 H2O <=> NH3 + D-Glutamate  (cytosol)
   Genes: ful:C4N20_08085 or gms:SOIL9_79060

3. (5-Glutamyl)-peptide:amino-acid 5-glutamyltransferase (rxn02791_c), EC 2.3.2.2
   L-3-Cyanoalanine + L-Glutamate <=> gamma-Glutamyl-beta-cyanoalanine + H2O  (cytosol)
   Genes: ful:C4N20_09780 or ful:C4N20_10035 or fva:FV113G1_27300

4. (R)-Prunasin beta-D-glucohydrolase (rxn15343_c), EC 3.2.1.118
   H2O + (R)-Prunasin <=> Mandelonitrile + ALPHA-D-GLUCOSE  (cytosol)
   Genes: now:GBF35_11770

5. amygdalin beta-glucosidase (rxn15387_c), EC 3.2.1.117
   (R)-Prunasin + ALPHA-D-GLUCOSE <=> (R)-Amygdalin + H2O  (cytosol)
   Genes: now:GBF35_11770